Cecum.out.p_ctg.gfa.seq.fa.len.circular.fa.152 (ParkinsonLab/ChickenGIT_modeling): 5-aminoimidazole ribonucleotide biosynthesis I
Organism: an organism or community that the file does not name
3 reactions and 3 genes.

reaction | equation | compartment | EC | gene rule | PMID
rxn00790_c0: 5-phosphoribosylamine:diphosphate phospho-alpha-D-ribosyltransferase (glutamate-amidating) | H2O + L-Glutamine + PRPP => H+ + PPi + L-Glutamate + 5-Phosphoribosylamine | cytosol | 2.4.2.14 | Cecum_out_p_ctg_gfa_seq_fa_len_circular__314381_315754 | -
rxn02895_c0: 5-Phospho-D-ribosylamine:glycine ligase (ADP-forming) | ATP + Glycine + 5-Phosphoribosylamine => H+ + ADP + Phosphate + GAR | cytosol | 6.3.4.13, 6.3.1.3 | Cecum_out_p_ctg_gfa_seq_fa_len_circular__319097_320371 | -
rxn02937_c0: 2-(Formamido)-N1-(5-phosphoribosyl)acetamidine cyclo-ligase (ADP-forming) | ATP + 5'-Phosphoribosylformylglycinamidine => H+ + ADP + Phosphate + AIR | cytosol | 6.3.3.1 | Cecum_out_p_ctg_gfa_seq_fa_len_circular__315787_316785 | -